One subsystem of AGORA2 Escherichia coli O104 H4 str 11 4404, a genome-scale metabolic model of Escherichia coli O104 H4 str 11 4404, version 2.01: 10 reactions and 23 genes.

reaction | equation | compartment | EC | gene rule | PMID
3, 4-Dihydroxyphenylethyleneglycol:NAD+ Oxidoreductase | 3,4-Dihydroxymandelaldehyde + H+ + NADH <-> 3,4-Dihydroxyphenylethyleneglycol + NAD+ | cytosol | 1.1.1.1 | EUHG_RS10200 or WP_000737352.1 or EUHG_RS01370 or WP_000061766.1 or EUHG_RS14040 or EUHG_RS02650 or WP_001386983.1 or EUHG_RS12325 or EUHG_RS07875 or EUHG_RS28975 | -
Arogenate dehydrogenase (NAD+) | L-Arogenate + NAD+ <-> CO2 + NADH + L-tyrosine | cytosol | 1.3.1.43 | 1068614.3.1222_10_23.peg | -
2-iminoacetate synthase | S-Adenosyl-L-methionine + NADPH + L-tyrosine <-> 5-Deoxyadenosine + H+ + Iminoglycine + L-methionine + NADP+ + p-Cresol | cytosol | - | 1068614.3.2820.peg | -
Tyrosine Transaminase | 2-Oxoglutarate + L-tyrosine <-> 3-(4-hydroxyphenyl)pyruvate + L-glutamate | cytosol | 2.6.1.1, 2.6.1.5, 2.6.1.57, 2.6.1.9 | 1068614.3.2890_16.peg or 1068614.3.3244_21.peg or 1068614.3.4300_21.peg or 1068614.3.5002_21.peg or 1068614.3.638_20.peg | -
4-Hydroxyphenylpyruvate:oxygen oxidoreductase (decarboxylating) | 2 3-(4-hydroxyphenyl)pyruvate + O2 -> 2 4-hydroxyphenylacetate + 2 CO2 | cytosol | - | WP_000815352.1 | -
3-Maleylpyruvate cis-trans-isomerase | Maleylpyruvate <-> 3-Fumarylpyruvate | cytosol | - | WP_000861334.1 or WP_000969376.1 | -
prephenate dehydrogenase | NAD+ + Prephenate -> 3-(4-hydroxyphenyl)pyruvate + CO2 + NADH | cytosol | 1.3.1.12 | 1068614.3.1222_10_23.peg | -
PrephenateNADP+ oxidoreductase(decarboxylating) | NADP+ + Prephenate -> 3-(4-hydroxyphenyl)pyruvate + CO2 + NADPH | cytosol | 1.3.1.13 | EUHG_RS19340 | -
ATP:[protein]-L-tyrosine O-phosphotransferase (receptor-type) | ATP + H+ + Protein tyrosine <-> Protein Tyrosine Phosphate + ADP | cytosol | - | WP_071589049.1 | -
Tyramine:Oxygen Oxidoreductase (Deaminating) (Flavin-Containing) (Cytosol) | H2O + O2 + Tyramine -> (4-hydroxyphenyl)acetaldehyde + Hydrogen peroxide + Ammonium | cytosol | 1.4.3.21, 1.4.3.4, 1.4.9.2, 1.4.99.4 | EUHG_RS01790 | -

Genes: 1068614.3.2820.peg, EUHG_RS10200, WP_000737352.1, EUHG_RS01370, WP_000061766.1, EUHG_RS14040, EUHG_RS02650, WP_001386983.1, EUHG_RS12325, EUHG_RS07875, EUHG_RS28975, WP_000815352.1, 1068614.3.1222_10_23.peg, WP_000861334.1, WP_000969376.1, EUHG_RS19340, WP_071589049.1, EUHG_RS01790, 1068614.3.2890_16.peg, 1068614.3.3244_21.peg, 1068614.3.4300_21.peg, 1068614.3.5002_21.peg, 1068614.3.638_20.peg

Subsystem: Tyrosine metabolism